Fatty acid biosynthesis in an organism or community that the file does not name
Subsystem of MGYG000314508.gff (ParkinsonLab/ChickenGIT_modeling), a genome-scale metabolic model of an organism or community that the file does not name. It holds 3 reactions.
The model file names no subsystems; reactions are grouped by the subsystem or pathway that their identifiers have in BiGG, VMH, KEGG or MetaCyc, so a group may be only a fragment of its pathway.

1. (3R)-3-Hydroxytetradecanoyl-[acyl-carrier-protein]:NADP+ oxidoreductase (rxn05342_c0), EC 1.1.1.100
   NADP + HMA <-> H+ + NADPH + 3-oxotetradecanoyl-acp  (cytosol)

2. dodecanoyl-[acyl-carrier-protein]:malonyl-[acyl-carrier-protein] C-acyltransferase (decarboxylating) (rxn05345_c0), EC 2.3.1.85, 2.3.1.86
   H+ + Dodecanoyl-ACP + Malonyl-acyl-carrierprotein- -> CO2 + ACP + 3-oxotetradecanoyl-acp  (cytosol)

3. Malonyl-CoA:[acyl-carrier-protein] S-malonyltransferase (rxn05465_c0), EC 2.3.1.85, 2.3.1.86
   ACP + Malonyl-CoA -> CoA + Malonyl-acyl-carrierprotein-  (cytosol)